ABC transporters - Francisella tularensis subsp. tularensis SCHU S4
KEGG pathway ftu02010
Organism: Francisella tularensis subsp. tularensis SCHU S4 (Prokaryotes > Bacteria > other Gammaproteobacteria > Francisella)
Derived from the reference map by orthology, which does not show that the pathway is active here.
Class: Environmental Information Processing > Membrane transport

Interactions and regulation (reference wiring, genes placed by orthology)
- Lipoprotein is linked to the complex of lolD + lolC (relation type not given).
- Putrescine is linked to the complex of potI + potG + potF + potH (relation type not given).
- Lipopolysaccharide is linked to the complex of yhbG + FTT_1320 [lptG] + FTT_1319 [lptF] (relation type not given).
- D-Methionine is linked to the complex of metN + metIQ (relation type not given).
- Oligopeptide is linked to the complex of oppF + oppD (relation type not given).
- Phospholipid is linked to the complex of FTT_1608 [mlaF]/FTT_1248 [mlaF] + FTT_1609 [mlaE]/FTT_1247 [mlaE] + FTT_1611 [mlaC] + FTT_1249 [mlaD]/FTT_1610 [mlaD] + FTT_1612 [mlaB] (relation type not given).

Genes
- potF (FTT_0481): putrescine-binding periplasmic protein [K11073]
- potI (FTT_0564): polyamine transporter ABC transporter membrane protein [K11074]
- potH (FTT_0563): polyamine transporter ABC transporter membrane protein [K11075]
- potG (FTT_0562): polyamine transporter ABC transporter ATP-binding protein [K11076; EC 7.6.2.16]
- FTT_1611: hypothetical protein [K07323]
- FTT_1249: cell entry (mce) family protein [K02067]
- FTT_1610: hypothetical protein [K02067]
- FTT_1609: ABC transporter permease [K02066]
- FTT_1247: ABC transporter permease [K02066]
- FTT_1612: hypothetical protein [K07122]
- FTT_1608: ABC transporter ATP-binding protein [K02065]
- FTT_1248: ABC transporter ATP-binding protein [K02065]
- metIQ (FTT_1125): D-methionine ABC transporter permease/substrate-binding protein [K02072, K02073]
- metN (FTT_1124): D-methionine ABC transporter ATP-binding protein [K02071]
- oppD (FTT_0125): oligopeptide ABC transporter ATP-binding protein [K15583]
- oppF (FTT_0126): oligopeptide ABC transporter ATP-binding protein [K10823]
- lolC (FTT_0404): lipoprotein releasing system membrane protein [K09808]
- lolD (FTT_0405): lipoprotein releasing system ABC transporter ATP-binding protein [K09810; EC 7.6.2.-]
- FTT_1319: YjgP/YjgQ family permease [K07091]
- FTT_1320: YjgP/YjgQ family permease [K11720]
- yhbG (FTT_1024c): ABC transporter ATP-binding protein [K06861; EC 7.5.2.5]
- msbA (FTT_0109): lipid A transport protein ABC transporter ATP-binding protein/permease [K11085; EC 7.5.2.6]
- cydC (FTT_1336): cysteine/glutathione ABC transporter permease/ATP-binding protein [K16012]
- cydD (FTT_1335): cysteine/glutathione ABC transporter permease/ATP-binding protein [K16013]
